De Novo Triacylglycerol Biosynthesis TG(10:0/10:0/10:0) (SMP0104544, PW105584)

Organism: Rattus norvegicus
Category: Metabolic
Propagated by homology from PW016773

Description
A triglyceride (TG, triacylglycerol, TAG, or triacylglyceride) is an ester derived from glycerol and three fatty acids. Triglycerides are the main constituents of body fat in humans and other animals, as well as vegetable fat. They are also present in the blood to enable the bidirectional transference of adipose fat and blood glucose from the liver, and are a major component of human skin oils (Wikipedia). De novo biosynthesis of triglycerides is also known as the phosphatidic acid pathway, and it is mainly associated with the liver and adipose tissue. All membrane-localized enzymes are coloured dark green in the image. First, dihydroxyacetone phosphate (or glycerone phosphate) from glycolysis is used by the cytosolic enzyme glycerol-3-phosphate dehydrogenase [NAD(+)] to synthesize sn-glycerol 3-phosphate. Second, the mitochondrial outer membrane enzyme glycerol-3-phosphate acyltransferase esterifies an acyl-group to the sn-1 position of sn-glycerol 3-phosphate to form 1-acyl-sn-glycerol 3-phosphate (lysophosphatidic acid or LPA). The next three steps are localized to the endoplasmic reticulum membrane. The enzyme 1-acyl-sn-glycerol-3-phosphate acyltransferase converts LPA into phosphatidic acid (1,2-diacyl-sn-glycerol 3-phosphate) by esterifying an acyl-group to the sn-2 position of the glycerol backbone. Next, magnesium-dependent phosphatidate phosphatase catalyzes the conversion of phosphatidic acid into diacylglycerol. Last, the enzyme diacylglycerol O-acyltransferase synthesizes triacylglycerol from diacylglycerol and a fatty acyl-CoA.

Reactions
1. NADH + Dihydroxyacetone phosphate + Hydrogen Ion => NAD + Glycerol 3-phosphate; enzyme: Glycerol-3-phosphate dehydrogenase [NAD(+)], cytoplasmic (Gpd1l)
2. Decanoyl-CoA + Glycerol 3-phosphate => Coenzyme A + LPA(10:0/0:0); enzyme: Glycerol-3-phosphate acyltransferase 2, mitochondrial (Gpat2)
3. Transport: LPA(10:0/0:0) [Mitochondrial Outer Membrane] => LPA(10:0/0:0) [Endoplasmic Reticulum Membrane]
4. LPA(10:0/0:0) + Decanoyl-CoA => Coenzyme A + PA(10:0/10:0); enzyme: 1-acylglycerol-3-phosphate O-acyltransferase 1
5. Water + PA(10:0/10:0) => DG(10:0/10:0/0:0) + Phosphate; enzyme: Lipin 2
6. DG(10:0/10:0/0:0) + Decanoyl-CoA => Coenzyme A + TG(10:0/10:0/10:0); enzyme: Diacylglycerol O-acyltransferase (Dgat1)

Linked pathways
Glycolysis via Dihydroxyacetone phosphate

Proteins
Glycerol-3-phosphate dehydrogenase [NAD(+)] (Gpd1l, D3ZAP9); Glycerol-3-phosphate acyltransferase 2, mitochondrial (Gpat2, D3ZI76); 1-acylglycerol-3-phosphate O-acyltransferase 1; Lipin 2; Diacylglycerol O-acyltransferase 1 (Dgat1, Q9ERM3)

Metabolites
Coenzyme A; DG(10:0/10:0/0:0); Decanoyl-CoA; Dihydroxyacetone phosphate; Glycerol 3-phosphate; Hydrogen Ion; LPA(10:0/0:0); NAD; NADH; PA(10:0/10:0); Phosphate; TG(10:0/10:0/10:0); Water